One subsystem of C_acetobutylicum (DriesClose/Validation-PaRMMoSaHN), a genome-scale metabolic model of an organism or community that the file does not name: 15 reactions and 8 genes.

1. cellobiose glucohydrolase, EC 3.2.1.21
   H2O + CELB -> 2 beta-D-Glucose  (cytosol)
   Genes: BCPNCO_02160 or BCPNCO_03970 or BCPNCO_05680 or BCPNCO_05725 or BCPNCO_07340 or BCPNCO_07355 or BCPNCO_15145 or BCPNCO_19160

2. cellobiose glucohydrolase, EC 3.2.1.21
   H2O + CELB -> 2 D-Glucose  (cytosol)
   Genes: BCPNCO_02160 or BCPNCO_03970 or BCPNCO_05680 or BCPNCO_05725 or BCPNCO_07340 or BCPNCO_07355 or BCPNCO_15145 or BCPNCO_19160

3. beta-glucosidase (methyl-alpha-D-glucoside), EC 3.2.1.21
   H2O + alpha-Methyl-D-glucoside <-> D-Glucose + Methanol  (cytosol)
   Genes: BCPNCO_02160 or BCPNCO_03970 or BCPNCO_05680 or BCPNCO_05725 or BCPNCO_07340 or BCPNCO_07355 or BCPNCO_15145 or BCPNCO_19160

4. beta-glucosidase, EC 3.2.1.21
   H2O + beta-Methylglucoside <-> D-Glucose + Methanol  (cytosol)
   Genes: BCPNCO_02160 or BCPNCO_03970 or BCPNCO_05680 or BCPNCO_05725 or BCPNCO_07340 or BCPNCO_07355 or BCPNCO_15145 or BCPNCO_19160

5. beta-D-Glucosyl-2-coumarinate glucohydrolase, EC 3.2.1.21
   H2O + beta-D-Glucosyl-2-coumarinate -> D-Glucose + 2-Coumarinate  (cytosol)
   Genes: BCPNCO_02160 or BCPNCO_03970 or BCPNCO_05680 or BCPNCO_05725 or BCPNCO_07340 or BCPNCO_07355 or BCPNCO_15145 or BCPNCO_19160

6. D-Glucoside glucohydrolase, EC 3.2.1.21
   H2O + D-Glucoside -> D-Glucose + ROH  (cytosol)
   Genes: BCPNCO_02160 or BCPNCO_03970 or BCPNCO_05680 or BCPNCO_05725 or BCPNCO_07340 or BCPNCO_07355 or BCPNCO_15145 or BCPNCO_19160

7. Cyanoglycoside glucohydrolase, EC 3.2.1.21
   H2O + Cyanoglycoside -> D-Glucose + Cyanohydrin  (cytosol)
   Genes: BCPNCO_02160 or BCPNCO_03970 or BCPNCO_05680 or BCPNCO_05725 or BCPNCO_07340 or BCPNCO_07355 or BCPNCO_15145 or BCPNCO_19160

8. cellobiose glucohydrolase, EC 3.2.1.21
   H2O + beta-Cellobiose -> 2 beta-D-Glucose  (cytosol)
   Genes: BCPNCO_02160 or BCPNCO_03970 or BCPNCO_05680 or BCPNCO_05725 or BCPNCO_07340 or BCPNCO_07355 or BCPNCO_15145 or BCPNCO_19160

9. cellobiose glucohydrolase, EC 3.2.1.21
   H2O + alpha-Cellobiose -> 2 ALPHA-D-GLUCOSE  (cytosol)
   Genes: BCPNCO_02160 or BCPNCO_03970 or BCPNCO_05680 or BCPNCO_05725 or BCPNCO_07340 or BCPNCO_07355 or BCPNCO_15145 or BCPNCO_19160

10. Cyanoglycoside glucohydrolase, EC 3.2.1.21
   H2O + Cyanoglycoside -> beta-D-Glucose + Cyanohydrin  (cytosol)
   Genes: BCPNCO_02160 or BCPNCO_03970 or BCPNCO_05680 or BCPNCO_05725 or BCPNCO_07340 or BCPNCO_07355 or BCPNCO_15145 or BCPNCO_19160

11. Cyanoglycoside glucohydrolase, EC 3.2.1.21
   H2O + Cyanoglycoside -> Cyanohydrin + ALPHA-D-GLUCOSE  (cytosol)
   Genes: BCPNCO_02160 or BCPNCO_03970 or BCPNCO_05680 or BCPNCO_05725 or BCPNCO_07340 or BCPNCO_07355 or BCPNCO_15145 or BCPNCO_19160

12. beta-D-Glucosyl-2-coumarinate glucohydrolase, EC 3.2.1.21
   H2O + beta-D-Glucosyl-2-coumarinate -> beta-D-Glucose + 2-Coumarinate  (cytosol)
   Genes: BCPNCO_02160 or BCPNCO_03970 or BCPNCO_05680 or BCPNCO_05725 or BCPNCO_07340 or BCPNCO_07355 or BCPNCO_15145 or BCPNCO_19160

13. beta-D-Glucosyl-2-coumarinate glucohydrolase, EC 3.2.1.21
   H2O + beta-D-Glucosyl-2-coumarinate -> 2-Coumarinate + ALPHA-D-GLUCOSE  (cytosol)
   Genes: BCPNCO_02160 or BCPNCO_03970 or BCPNCO_05680 or BCPNCO_05725 or BCPNCO_07340 or BCPNCO_07355 or BCPNCO_15145 or BCPNCO_19160

14. 1,4-beta-D-Glucan glucohydrolase, EC 3.2.1.21
   H2O + Cellulose -> beta-D-Glucose  (cytosol)
   Genes: BCPNCO_02160 or BCPNCO_03970 or BCPNCO_05680 or BCPNCO_05725 or BCPNCO_07340 or BCPNCO_07355 or BCPNCO_15145 or BCPNCO_19160

15. Extracellular cellulose degradation, EC 3.2.1.21
   499 H2O + Cellulose-e0 -> 500 D-Glucose  (extracellular space)
   Genes: BCPNCO_02160 or BCPNCO_03970 or BCPNCO_05680 or BCPNCO_05725 or BCPNCO_07340 or BCPNCO_07355 or BCPNCO_15145 or BCPNCO_19160

Subsystem: linustatin bioactivation